One subsystem of G177_gf (liaochen1988/Deep_learning_metabolomics_Sergei), a genome-scale metabolic model of an organism or community that the file does not name: 23 reactions and 12 genes.
The model file names no subsystems; reactions are grouped by the subsystem or pathway that their identifiers have in BiGG, VMH, KEGG or MetaCyc, so a group may be only a fragment of its pathway.

- Fe2+ [periplasm] + H+ [periplasm] => Fe2+ [cytosol] + H+ [cytosol]. Iron (II) transport in via proton symport (periplasm), encoded by PFFPKHCH_01738. Rhea 29579, 29580; MetaNetX MNXR99501.
- 4 Fe2+ + 4 H+ + O2 => 4 Iron (Fe3+) + 2 H2O in the cytosol. Ferroxidase (EC 1.16.3.1), no gene assigned. Rhea 11148, 11149; KEGG R00078; MetaNetX MNXR99561.
- 4 Fe2+ + 4 H+ + O2 => 4 Iron (Fe3+) + 2 H2O in the periplasm. Ferroxidase (EC 1.16.3.1), no gene assigned. Rhea 11148, 11149; KEGG R00078; MetaNetX MNXR99561.
- Hydrogen sulfide + 2 O2 => 2 H+ + Sulfate in the cytosol. Hydrogen sulfide oxidation, spontaneous (no gene). MetaNetX MNXR100493.
- H+ [periplasm] + Potassium [periplasm] => H+ [cytosol] + Potassium [cytosol]. Potassium transport in via proton symport (periplasm), encoded by PFFPKHCH_01166. Rhea 28490, 28491; MetaNetX MNXR100951.
- ATP [cytosol] + H2O [cytosol] + Magnesium [periplasm] => ADP [cytosol] + H+ [cytosol] + Magnesium [cytosol] + Phosphate [cytosol]. Magnesium (Mg+2) ABC transporter (ubtake, periplasm) (EC 3.6.3.2), encoded by PFFPKHCH_01567. Rhea 10260, 10261; MetaNetX MNXR101505.
- 2 H+ [periplasm] + Sodium [cytosol] => 2 H+ [cytosol] + Sodium [periplasm]. Sodium proton antiporter (H:NA is 2) (periplasm), encoded by PFFPKHCH_01396. Rhea 29251, 29252; MetaNetX MNXR101915.
- Ammonium [periplasm] <=> Ammonium [cytosol]. Ammonia reversible transport (periplasm), spontaneous (no gene). Rhea 28747, 28748; MetaNetX MNXR101950.
- Nitrite [cytosol] + Nitrate [periplasm] => Nitrite [periplasm] + Nitrate [cytosol]. Nitrate transport in via nitrite antiport (periplasm), no gene assigned. Rhea 28743, 28744; MetaNetX MNXR101995.
- O2 [periplasm] <=> O2 [cytosol]. O2 transport via diffusion (periplasm), spontaneous (no gene). MetaNetX MNXR102090.
- H+ [periplasm] + Phosphate [periplasm] => H+ [cytosol] + Phosphate [cytosol]. Phosphate reversible transport via symport (periplasm), encoded by PFFPKHCH_00713. Rhea 29939, 29940; MetaNetX MNXR102872.
- 2 ATP + 2 Citrate + 3 H+ + Ornithine => 2 AMP + 2 Diphosphate + Staphyloferrin A in the cytosol. Staphyloferrin A synthase, no gene assigned.
- ATP [cytosol] + H2O [cytosol] + Thiosulfate [periplasm] => ADP [cytosol] + H+ [cytosol] + Phosphate [cytosol] + Thiosulfate [cytosol]. Thiosulfate transport via ABC system (periplasm) (EC 3.6.3.25), encoded by PFFPKHCH_00902. Rhea 29871, 29872; MetaNetX MNXR104964.
- Cadmium [cytosol] + H+ [periplasm] => Cadmium [periplasm] + H+ [cytosol]. Cadmium (Cd+2) transport out via proton antiport (periplasm), encoded by PFFPKHCH_00349. Rhea 28739, 28740; MetaNetX MNXR96497.
- Cadmium [periplasm] => Cadmium [cytosol]. Cadmium (+2) transport in via permease (no H+), no gene assigned. Rhea 28707, 28708; MetaNetX MNXR96499.
- Co2+ [cytosol] + H+ [periplasm] => Co2+ [periplasm] + H+ [cytosol]. Cobalt (Co+2) transport out via proton antiport (periplasm), encoded by PFFPKHCH_00349. MetaNetX MNXR96820.
- Co2+ [periplasm] => Co2+ [cytosol]. Cobalt transport in via permease (no H+), no gene assigned. Rhea 28578, 28579; MetaNetX MNXR96821.
- H+ [periplasm] + Manganese [cytosol] => H+ [cytosol] + Manganese [periplasm]. Manganese (Mn+2) transport out via proton antiport (periplasm), encoded by PFFPKHCH_00349. MetaNetX MNXR101669.
- ATP [cytosol] + H2O [cytosol] + Manganese [periplasm] => ADP [cytosol] + H+ [cytosol] + Manganese [cytosol] + Phosphate [cytosol]. Manganese Mn2 transport via ABC system periplasm (EC 3.6.3.35), encoded by PFFPKHCH_01127 and PFFPKHCH_01340 and PFFPKHCH_01342. Rhea 17365, 17366; MetaNetX MNXR101680.
- H+ [periplasm] + Nickel [cytosol] => H+ [cytosol] + Nickel [periplasm]. Nickle (Ni+2) transport out via proton antiport (periplasm), encoded by PFFPKHCH_00349. MetaNetX MNXR101956.
- ATP [cytosol] + H2O [cytosol] + Nickel [periplasm] => ADP [cytosol] + H+ [cytosol] + Nickel [cytosol] + Phosphate [cytosol]. Nickel transport via ABC system (uptake, periplasm) (EC 3.6.3.24), encoded by PFFPKHCH_00574 or PFFPKHCH_01597. Rhea 15557, 15558; MetaNetX MNXR101959.
- H+ [periplasm] + Zinc [cytosol] => H+ [cytosol] + Zinc [periplasm]. Zinc (Zn+2) transport out via proton antiport (periplasm), encoded by PFFPKHCH_00349. Rhea 28839, 28840; MetaNetX MNXR105278.
- ATP [cytosol] + H2O [cytosol] + Zinc [periplasm] => ADP [cytosol] + H+ [cytosol] + Phosphate [cytosol] + Zinc [cytosol]. Zinc (Zn+2) transport via ABC system (periplasm) (EC 3.6.3.5), encoded by PFFPKHCH_00574 or (PFFPKHCH_01127 and PFFPKHCH_01340 and PFFPKHCH_01342). Rhea 29795, 29796; MetaNetX MNXR105281.

Genes: PFFPKHCH_00349, PFFPKHCH_01738, PFFPKHCH_01166, PFFPKHCH_01567, PFFPKHCH_01127, PFFPKHCH_01340, PFFPKHCH_01342, PFFPKHCH_01396, PFFPKHCH_00574, PFFPKHCH_01597, PFFPKHCH_00713, PFFPKHCH_00902

Subsystem: Inorganic Ion Transport and Metabolism